Xylene degradation in Lactobacillus acidophilus La-14
Subsystem of 1314884.3 (emmamglass/ProbioticsAndWomensHealth), a genome-scale metabolic model of Lactobacillus acidophilus La-14. It holds 4 reactions and 2 genes.
The model file names no subsystems; reactions are grouped by the subsystem or pathway that their identifiers have in BiGG, VMH, KEGG or MetaCyc, so a group may be only a fragment of its pathway.
Gene identifiers with a prefix, such as lai:LAC30SC_04355, appear to be sequence matches in KEGG and can belong to other species.

- 4-Tolylcarbinol + NAD <-> p-Tolualdehyde + NADH + H+ in the cytosol. 4-Methylbenzyl alcohol:NAD+ oxidoreductase (EC 1.1.1.90), encoded by lai:LAC30SC_04355.
- 2-Methylbenzyl alcohol + NAD <-> o-Tolualdehyde + NADH + H+ in the cytosol. rxn03650 (EC 1.1.1.90), encoded by lai:LAC30SC_04355.
- 3-methylbenzylalcohol + NAD <-> m-Tolualdehyde + NADH + H+ in the cytosol. Benzyl alcohol dehydrogenase (EC 1.1.1.90), encoded by lai:LAC30SC_04355.
- 2-Hydroxy-5-methyl-cis,cis-muconate <-> 2-Oxo-5-methyl-cis-muconate in the cytosol. 2-Hydroxy-5-Methyl-Cis,Cis-Muconate 2-Oxo-5-Methyl-Cis-Muconate Isomerase (EC 5.3.2.-), encoded by lac:LBA1342.

Genes: lai:LAC30SC_04355, lac:LBA1342